Reactions with no subsystem in Saccharomyces cerevisiae S288C
Subsystem of Results_151012_glucose_0.25_iMM904_NADcorrected_1127_FTHFLm_g_m_n_c (tlawrence3/Tasmanian-Devil), a genome-scale metabolic model of Saccharomyces cerevisiae S288C. It holds 16 reactions and 17 genes.

reaction | equation | compartment | EC | gene rule | PMID
R_ACACT1 | 2 Acetyl_CoA => Acetoacetyl_CoA + Coenzyme_A | cytosol | - | ERG10 [YPL028W] | -
R_ALCD2if | Ethanol => Acetaldehyde | cytosol | - | ADH2 [YMR303C] | -
R_DCMPDA | CMP <=> UMP | cytosol | - | DCD1 [YHR144C] | -
R_CTPS1 | UMP => CMP | cytosol | - | URA7 [YBL039C] or URA8 [YJR103W] | -
R_DCTPD | CMP => UMP | cytosol | - | DCD1 [YHR144C] | -
R_DHFRi | 7 8 Dihydrofolate => 5 6 7 8 Tetrahydrofolate | cytosol | - | DFR1 [YOR236W] | -
R_G5SADr | L Glutamate 5 semialdehyde <=> 1 Pyrroline 5 carboxylate | cytosol | - | - | -
R_GLUDyi | 2_Oxoglutarate => L_Glutamate | cytosol | - | GDH1 [YOR375C] or GDH3 [YAL062W] | -
R_HSDyi | L Aspartate 4 semialdehyde => L_Homoserine | cytosol | - | HOM6 [YJR139C] | -
R_NNAT | AMP + Nicotinate D ribonucleotide => Deamino_NAD | cytosol | - | NMA1 [YLR328W] or NMA2 [YGR010W] | -
R_OCBTi | Carbamoyl_phosphate + Ornithine => L_Citrulline | cytosol | - | ARG3 [YJL088W] | -
R_PRMICIi | 1 5 Phosphoribosyl 5 5 phosphoribosylamino methylideneaminoimidazole 4 carboxamide => 5 5 phospho 1 deoxyribulos 1 ylamino methylideneamino 1 5 phosphoribosyl imidazole 4 carboxamide | cytosol | - | HIS6 [YIL020C] | -
R_PSCVTi | Phosphoenolpyruvate + Shikimate 5 phosphate => 5 O 1 Carboxyvinyl 3 phosphoshikimate | cytosol | - | ARO1 [YDR127W] | -
R_SHK3D | 3_Dehydroshikimate => Shikimate | cytosol | - | ARO1 [YDR127W] | -
Hydrogen peroxide reductase  thioredoxin   peroxisomal | Reduced_thioredoxin <=> Oxidized_thioredoxin | peroxisome | 1.11.1.15, 1.11.1.16 | (AHP1 [YLR109W] and TRX1 [YLR043C]) or (AHP1 [YLR109W] and TRX2 [YGR209C]) | -
R_TMPKr | Thiamin_monophosphate <=> Thiamine_diphosphate | cytosol | - | - | -